One subsystem of blankName (saracardoso/Metabolic_Models), a genome-scale metabolic model of Homo sapiens: 21 reactions and 14 genes.

reaction | equation | compartment | EC | gene rule | PMID
MAR03218 | (13Z)-docosenoyl-CoA + FAD -> FADH2 + trans,cis-2,13-docosadienoyl-CoA | mitochondria | 1.3.8.7, 1.3.8.8, 1.3.8.9, 1.3.99.- | ACADVL or ACADL or ACADM or ACAD9 | -
MAR03219 | H2O + trans,cis-2,13-docosadienoyl-CoA -> 3(S)-hydroxy-13-cis-docosenoyl-CoA | mitochondria | 4.2.1.17 | HADHA and EHHADH and ECHS1 | -
MAR03220 | 3(S)-hydroxy-13-cis-docosenoyl-CoA + NAD+ -> 3-oxo-13cis-docosenoyl-CoA + H+ + NADH | mitochondria | 1.1.1.35, 1.1.1.211 | HSD17B10 and HADHA and HADH | -
MAR03221 | 3-oxo-13cis-docosenoyl-CoA + CoA -> (11Z)-eicosenoyl-CoA + acetyl-CoA | mitochondria | 2.3.1.16, 1.1.1.211 | HADHA and HADHB and ACAA2 | -
MAR03222 | (11Z)-eicosenoyl-CoA + FAD -> FADH2 + trans,cis-2,11-eicosadienoyl-CoA | mitochondria | 1.3.8.7, 1.3.8.8, 1.3.8.9, 1.3.99.- | ACADVL or ACADL or ACADM or ACAD9 | -
MAR03223 | H2O + trans,cis-2,11-eicosadienoyl-CoA -> 3(S)-hydroxy-11-cis-eicosenoyl-CoA | mitochondria | 4.2.1.17 | HADHA and EHHADH and ECHS1 | -
MAR03224 | 3(S)-hydroxy-11-cis-eicosenoyl-CoA + NAD+ -> 3-oxo-11-cis-eicosenoyl-CoA + H+ + NADH | mitochondria | 1.1.1.35, 1.1.1.211 | HSD17B10 and HADHA and HADH | -
MAR03225 | 3-oxo-11-cis-eicosenoyl-CoA + CoA -> acetyl-CoA + oleoyl-CoA | mitochondria | 2.3.1.16, 1.1.1.211 | HADHA and HADHB and ACAA2 | -
MAR03226 | FAD + oleoyl-CoA -> FADH2 + trans,cis-octadeca-2,9-dienoyl-CoA | mitochondria | 1.3.8.7, 1.3.8.8, 1.3.8.9, 1.3.99.- | ACADVL or ACADL or ACADM or ACAD9 | -
MAR03227 | H2O + trans,cis-octadeca-2,9-dienoyl-CoA -> (S)-3-hydroxyoleyleoyl-CoA | mitochondria | 4.2.1.17 | HADHA and EHHADH and ECHS1 | -
MAR03228 | (S)-3-hydroxyoleyleoyl-CoA + NAD+ -> 3-oxooleoyl-CoA + H+ + NADH | mitochondria | 1.1.1.35, 1.1.1.211 | HSD17B10 and HADHA and HADH | -
MAR03229 | 3-oxooleoyl-CoA + CoA -> 7-hexadecenoyl-CoA + acetyl-CoA | mitochondria | 2.3.1.16, 1.1.1.211 | HADHA and HADHB and ACAA2 | -
MAR03230 | 7-hexadecenoyl-CoA + FAD -> FADH2 + trans,cis-hexadeca-2,7-dienoyl-CoA | mitochondria | 1.3.8.7, 1.3.8.8, 1.3.8.9, 1.3.99.- | ACADVL or ACADL or ACADM or ACAD9 | 1047780, 8973539, 11135616
MAR03231 | H2O + trans,cis-hexadeca-2,7-dienoyl-CoA -> (S)-3-hydroxy-7-hexadecenoyl-CoA | mitochondria | 4.2.1.17 | HADHA and EHHADH and ECHS1 | 9920399, 10407780, 9568246, 7923814
MAR03232 | (S)-3-hydroxy-7-hexadecenoyl-CoA + NAD+ -> 3-oxo-7-hexadecenoyl-CoA + H+ + NADH | mitochondria | 1.1.1.35, 1.1.1.211 | HSD17B10 and HADHA and HADH | 7923814, 8319713, 11427448, 9920399
MAR03233 | 3-oxo-7-hexadecenoyl-CoA + CoA -> 5-tetradecenoyl-CoA + acetyl-CoA | mitochondria | 2.3.1.16, 1.1.1.211 | HADHA and HADHB and ACAA2 | 7923814, 9920399, 9568246
MAR03234 | 5-tetradecenoyl-CoA + FAD -> FADH2 + trans,cis-myristo-2,5-dienoyl-CoA | mitochondria | 1.3.8.7, 1.3.8.8, 1.3.8.9, 1.3.99.- | ACADVL or ACADL or ACADM or ACAD9 | 1047780, 8973539, 11135616
MAR03235 | H2O + trans,cis-myristo-2,5-dienoyl-CoA -> cis-(3S)-hydroxytetradec-5-enoyl-CoA | mitochondria | 4.2.1.17 | HADHA and EHHADH and ECHS1 | 9568246, 7923814, 9920399, 10407780
MAR03236 | cis-(3S)-hydroxytetradec-5-enoyl-CoA + NAD+ -> 3-oxomyrist-5-enoyl-CoA + H+ + NADH | mitochondria | 1.1.1.35, 1.1.1.211 | HSD17B10 and HADHA and HADH | 8319713, 11427448, 9920399, 7923814
MAR03237 | 3-oxomyrist-5-enoyl-CoA + CoA -> (3Z)-dodecenoyl-CoA + acetyl-CoA | mitochondria | 2.3.1.16, 1.1.1.211 | HADHA and HADHB and ACAA2 | 9920399, 9568246, 7923814
MAR03239 | (2E)-dodecenoyl-CoA <-> (3Z)-dodecenoyl-CoA | mitochondria | 5.3.3.8, 5.3.3.- | ECH1 or ECI1 or ECI2 | 8486162

Subsystem: Beta oxidation of unsaturated fatty acids (n-9) (mitochondrial)